Tetrahydrobiopterin metabolism in Staphylococcus epidermidis NIHLM023
Subsystem of AGORA2 Staphylococcus epidermidis NIHLM023, a genome-scale metabolic model of Staphylococcus epidermidis NIHLM023, version 2.01. It holds 3 reactions and 3 genes.

- 6,7-dihydrobiopterin + proton + Nicotinamide adenine dinucleotide - reduced → Nicotinamide adenine dinucleotide + 5,6,7,8-tetrahydrobiopterin in the cytosol. 6, 7-Dihydropteridine Reductase (EC 1.5.1.34), encoded by HMPREF9983_RS04465 or HMPREF9983_RS04960.
- GTP + Water → 7,8-dihydroneopterin 3-triphosphate(4-) + Formate + proton in the cytosol. GTP Cyclohydrolase I (EC 3.5.4.16), encoded by 979211.3.1957_2.peg.
- 6,7-dihydrobiopterin + proton + Nicotinamide adenine dinucleotide phosphate - reduced → Nicotinamide adenine dinucleotide phosphate + 5,6,7,8-tetrahydrobiopterin in the cytosol. NADPH:6, 7-Dihydropteridine Oxidoreductase Ec:1.5.1.34, encoded by HMPREF9983_RS04960 or HMPREF9983_RS04465.

Genes: HMPREF9983_RS04465, HMPREF9983_RS04960, 979211.3.1957_2.peg